One subsystem of halo_metacycmodel_50 (Halo-GEM), a genome-scale metabolic model of an organism that the file does not name: 3 reactions and 3 genes.

reaction | equation | compartment | EC | gene rule | PMID
3-phospho-L-serine phosphatase;3-phosphoserine phosphatase;L-3-phosphoserine phosphatase | 3-phospho-L-serine + H2O -> phosphate + L-serine | system | 3.1.3.3 | g0453 | -
phosphoserine transaminase;phosphoserine aminotransferase;3-phosphoserine aminotransferase | 2-oxoglutarate + 3-phospho-L-serine <-> 3-phosphooxypyruvate + L-glutamate | system | 2.6.1.52 | g0040 | -
D-3-phosphoglycerate dehydrogenase | 3-phospho-D-glycerate + NAD+ <-> 3-phosphooxypyruvate + NADH + H+ | system | 1.1.1.95 | g1732 | -

Genes: g0453, g0040, g1732

Subsystem: L-serine biosynthesis I